One subsystem of AGORA2 Escherichia coli DEC5D, a genome-scale metabolic model of Escherichia coli DEC5D, version 2.01: 16 reactions and 18 genes.

1. ATP:2-deoxy-5-hydroxymethylcytidine-5-diphosphate phosphotransferase
   2-Deoxy-5-hydroxymethylcytidine-5-diphosphate + ATP ⇌ 2-Deoxy-5-hydroxymethylcytidine-5-triphosphate + ADP  (cytosol)
   Genes: WP_000963837.1

2. Cytosine Deaminase, EC 3.5.4.1
   cytosine + H2O + H+ → Ammonium + uracil  (cytosol)
   Genes: WP_001358763.1 or BB99_RS19960
   Rhea 20608; KEGG R00974; MetaNetX MNXR96927

3. Pyrimidine-Nucleoside Phosphorylase (Uracil), EC 2.4.2.2, 2.4.2.3
   phosphate + Uridine ⇌ alpha-D-Ribose 1-phosphate + uracil  (cytosol)
   Genes: WP_000045180.1 or BB99_RS01960
   Rhea 24391; KEGG R01876; MetaNetX MNXR103377

4. dCTP aminohydrolase (dUMP-forming)
   dCTP + 2 H2O → dUMP + Ammonium + Diphosphate  (cytosol)
   Genes: BB99_RS10465 or WP_000553550.1
   MetaNetX MNXR93919

5. 5-Nucleotidase (dUMP), EC 3.1.3.5, 3.1.3.89
   dUMP + H2O → Deoxyuridine + phosphate  (cytosol)
   Genes: BB99_RS19255 or BB99_RS07725
   Rhea 29358; KEGG R02102; MetaNetX MNXR102028

6. Dihydropyrimidinase (5, 6-Dihydrouracil), EC 3.5.2.2
   5,6-dihydrouracil + H2O → N-carbamoyl-beta-alaninate + H+  (cytosol)
   Genes: BB99_RS22955
   Rhea 16124; KEGG R02269; MetaNetX MNXR97432

7. Dihydropyrimidinase (Dihydrothymine), EC 3.5.2.2
   5,6-dihydrothymine + H2O → 3-Ureidoisobutyrate + H+  (cytosol)
   Genes: BB99_RS22955
   MetaNetX MNXR97433

8. DUTP Diphosphatase, EC 3.6.1.-, 3.6.1.23, 3.6.1.9
   dUTP + H2O → dUMP + H+ + Diphosphate  (cytosol)
   Genes: (BB99_RS03045 or WP_000976070.1) or (WP_001301859.1 or BB99_RS05920 or WP_001281927.1)
   Rhea 10251; KEGG R02100; MetaNetX MNXR97822

9. 5-Methylcytosine aminohydrolase, EC 3.5.4.1
   5-Methylcytosine + H2O + H+ → Ammonium + Thymine  (cytosol)
   Genes: WP_001358763.1 or BB99_RS19960
   MetaNetX MNXR83288

10. Thymidine Phosphorylase, EC 2.4.2.2, 2.4.2.4
   phosphate + Thymidine ⇌ 2-Deoxy-D-ribose 1-phosphate + Thymine  (cytosol)
   Genes: WP_000477811.1 or BB99_RS21910
   KEGG R01570; MetaNetX MNXR104887

11. 5-Nucleotidase (UMP), EC 3.1.3.5
   H2O + UMP → phosphate + Uridine  (cytosol)
   Genes: BB99_RS19255
   Rhea 29362; KEGG R00963; MetaNetX MNXR102032

12. 5-Nucleotidase (dCMP), EC 3.1.3.5, 3.1.3.89
   dCMP + H2O → Deoxycytidine + phosphate  (cytosol)
   Genes: BB99_RS19255
   Rhea 29366; KEGG R01664; MetaNetX MNXR102033

13. Deoxycytidine Deaminase, EC 3.5.4.5
   Deoxycytidine + H2O + H+ → Deoxyuridine + Ammonium  (cytosol)
   Genes: (BB99_RS10465 or WP_000553550.1) or BB99_RS19000
   Rhea 13436; KEGG R02485; MetaNetX MNXR97207

14. 5-Nucleotidase (CMP), EC 3.1.3.5, 3.1.3.91
   CMP + H2O → Cytidine + phosphate  (cytosol)
   Genes: BB99_RS19255
   Rhea 29370; KEGG R00511; MetaNetX MNXR102034

15. Cytidine Deaminase, EC 3.5.4.5
   Cytidine + H2O + H+ → Ammonium + Uridine  (cytosol)
   Genes: (WP_000553550.1 or BB99_RS10465) or BB99_RS19000
   Rhea 16072; KEGG R01878; MetaNetX MNXR97039

16. 5-Nucleotidase (dTMP), EC 3.1.3.35, 3.1.3.5, 3.1.3.89
   dTMP + H2O → phosphate + Thymidine  (cytosol)
   Genes: BB99_RS19255
   Rhea 11083; KEGG R01569; MetaNetX MNXR102035

Subsystem: Pyrimidine catabolism